A KEGG organism pathway
Organism: Synechococcus elongatus UTEX 2973 (Prokaryotes > Bacteria > Cyanobacteriota > Synechococcus)
Genes are placed on KEGG's reference pathway by orthology. The organism may not use every step.

[Reaction sequence 1]
1. Nitrate => Nitrite. Nitrite + H2O + 2 Oxidized ferredoxin <=> Nitrate + 2 Reduced ferredoxin (R00791, EC 1.7.7.2). Catalysed by ferredoxin-nitrate reductase: M744_10465.
2. Nitrite => Ammonia. Ammonia + 2 H2O + 6 Oxidized ferredoxin <=> Nitrite + 6 Reduced ferredoxin + 6 H+ (R00790, EC 1.7.7.1). Catalysed by ferredoxin-nitrite reductase: M744_07195, nirA (M744_10440).

[Further reactions]
  Ammonia => L-Glutamine. ATP + L-Glutamate + Ammonia <=> ADP + Orthophosphate + L-Glutamine (R00253, EC 6.3.1.2). Catalysed by glutamine synthetase: M744_02210, M744_05575, M744_04820.
  L-Glutamine => L-Glutamate. 2 L-Glutamate + 2 Oxidized ferredoxin <=> L-Glutamine + 2-Oxoglutarate + 2 Reduced ferredoxin + 2 H+ (R00021, EC 1.4.7.1). Catalysed by glutamate synthase (ferredoxin): M744_12285.
  CO2 => HCO3-. HCO3- + H+ <=> CO2 + H2O (R10092, EC 4.2.1.1). Catalysed by carbonic anhydrase: M744_14040, M744_09335; carbonic anhydrase: M744_09655.
  HCO3- + Cyanate => Carbamate. Cyanate + H+ + HCO3- <=> CO2 + Carbamate (R03546, EC 4.2.1.104). Catalysed by cyanate lyase: M744_05860.
  Nitrile => Ammonia. Nitrile + 2 H2O <=> Carboxylate + Ammonia (R00540, EC 3.5.5.1). Catalysed by nitrilase: M744_12540.

[Other genes on the map]
  M744_05845: taurine ABC transporter substrate-binding protein [K15576]
  M744_10445: bicarbonate-binding protein [K15576]
  M744_05850: nitrate ABC transporter permease [K15577]
  M744_10450: bicarbonate transporter permease [K15577]
  M744_10455: bacitracin ABC transporter ATP-binding protein [K15578; EC 7.3.2.4]
  M744_05855: sulfate ABC transporter ATP-binding protein [K15578; EC 7.3.2.4]
  M744_10460: bacitracin ABC transporter ATP-binding protein [K15579]

This pathway is Nitrogen metabolism - Synechococcus elongatus UTEX 2973.
KEGG pathway syu00910
Class: Metabolism > Energy metabolism

[Modules complete in this genome]
  Assimilatory nitrate reduction, nitrate => ammonia (M00531)
